One subsystem of AGORA2 Fusobacterium nucleatum subsp animalis 3 1 33, a genome-scale metabolic model of Fusobacterium nucleatum subsp animalis 3 1 33, version 2.01: 4 reactions and 4 genes.

- D-Erythrose 4-phosphate + Water + Nicotinamide adenine dinucleotide <=> 4-Phospho-D-erythronate + 2 proton + Nicotinamide adenine dinucleotide - reduced in the cytosol. Erythrose 4-phosphate dehydrogenase (EC 1.2.1.72), encoded by 469603.3.588.peg. MetaNetX MNXR1822.
- 4-Phospho-D-erythronate + Nicotinamide adenine dinucleotide <=> proton + Nicotinamide adenine dinucleotide - reduced + 2-Oxo-3-hydroxy-4-phosphobutanoate in the cytosol. Erythronate 4-phosphate (4per) dehydrogenase (EC 1.1.1.290), encoded by 469603.3.490_4.peg. MetaNetX MNXR4160.
- Nicotinamide adenine dinucleotide + O-Phospho-4-hydroxy-L-threonine <=> 2-Amino-3-oxo-4-phosphonooxybutyrate + proton + Nicotinamide adenine dinucleotide - reduced in the cytosol. NAD-dependent threonine 4-phosphate dehydrogenase (EC 1.1.1.262), encoded by 469603.3.1191_7.peg. MetaNetX MNXR85368.
- Glyceraldehyde 3-phosphate + L-glutamine + D-ribulose 5-phosphate(2-) => L-glutamate + 3 Water + proton + hydrogenphosphate + Pyridoxal 5-phosphate in the cytosol. Pyridoxine biosynthesis glutamine amidotransferase (EC 2.4.2.-), encoded by 469603.3.peg.547. MetaNetX MNXR79873.

Subsystem: Vitamin B6 metabolism